A KEGG organism pathway
Organism: Charadrius vociferus (killdeer) (Eukaryotes > Animals > Birds > other Neoaves) (part 11 of 13)
The steps and any description are KEGG's general ones. This genome's genes are matched to them by orthology.

Further reactions:
1-Diphosinositol pentakisphosphate <=> 1D-myo-Inositol 1,5-bis(diphosphate) 2,3,4,6-tetrakisphosphate. ATP + 1-Diphosinositol pentakisphosphate <=> ADP + 1D-myo-Inositol 1,5-bis(diphosphate) 2,3,4,6-tetrakisphosphate (R10548, EC 2.7.4.21). Catalysed by inositol-hexakisphosphate 5-kinase: IP6K1 (104283044), IP6K3 (104289324), IP6K2 (104295924).
Phytic acid <=> 5-PP-InsP5. ATP + Phytic acid <=> ADP + 5-PP-InsP5 (R09087, EC 2.7.4.21). Catalysed by inositol-hexakisphosphate 5-kinase: IP6K1, IP6K3, IP6K2.
5-PP-InsP5 <=> 1D-myo-Inositol 1,5-bis(diphosphate) 2,3,4,6-tetrakisphosphate. ATP + 5-PP-InsP5 <=> ADP + 1D-myo-Inositol 1,5-bis(diphosphate) 2,3,4,6-tetrakisphosphate (R08964, EC 2.7.4.24). Catalysed by inositol-hexakisphosphate/diphosphoinositol-pentakisphosphate 1-kinase: PPIP5K1, PPIP5K2.
Calcidiol <=> Secalciferol. Calcidiol + 2 Reduced adrenal ferredoxin + 2 H+ + Oxygen <=> Secalciferol + 2 Oxidized adrenal ferredoxin + H2O (R09516, EC 1.14.15.16). Catalysed by vitamin D3 24-hydroxylase: 104293941.
Calcitriol <=> Calcitetrol. Calcitriol + 2 Reduced adrenal ferredoxin + 2 H+ + Oxygen <=> Calcitetrol + 2 Oxidized adrenal ferredoxin + H2O (R09515, EC 1.14.15.16). Catalysed by vitamin D3 24-hydroxylase: 104293941.
1-Acylglycerol <=> 1-Acyl-sn-glycerol 3-phosphate. ATP + 1-Acylglycerol <=> ADP + 1-Acyl-sn-glycerol 3-phosphate (R02757, EC 2.7.1.94). Catalysed by acylglycerol kinase: AGK (104288570).
1-Acylglycerol <=> 1,2-Diacyl-sn-glycerol. Acyl-CoA + 1-Acylglycerol <=> CoA + 1,2-Diacyl-sn-glycerol (R03755, EC 2.3.1.22). Catalysed by 2-acylglycerol O-acyltransferase 2: MOGAT2 (104291712); 2-acylglycerol O-acyltransferase 1: MOGAT1 (104290539).
1-Acylglycerol <=> 1,2-Diacyl-sn-glycerol. 2,3-Dehydroacyl-CoA + 1-Acylglycerol <=> CoA + 1,2-Diacyl-sn-glycerol (R03756, EC 2.3.1.22). Catalysed by 2-acylglycerol O-acyltransferase 2: MOGAT2; 2-acylglycerol O-acyltransferase 1: MOGAT1.
Lactosylceramide <=> Globotriaosylceramide. H2O + Globotriaosylceramide <=> D-Galactose + Lactosylceramide (R05961, EC 3.2.1.22). Catalysed by alpha-galactosidase: GLA.
Globotriaosylceramide <=> Globoside. H2O + Globoside <=> N-Acetyl-D-galactosamine + Globotriaosylceramide (R05963, EC 3.2.1.52). Catalysed by hexosaminidase: HEXB, HEXA.
Globoside <=> Galactosylgloboside. UDP-D-galactose + Globoside <=> UDP + Galactosylgloboside (R05964, EC 2.4.1.-). Catalysed by beta-1,3-galactosyltransferase 5: B3GALT5.
Galactosylgloboside <=> Monosialylgalactosylgloboside. CMP-N-acetylneuraminate + Galactosylgloboside <=> CMP + Monosialylgalactosylgloboside (R05967, EC 2.4.3.2). Catalysed by beta-galactoside alpha-2,3-sialyltransferase (sialyltransferase 4A): ST3GAL1; beta-galactoside alpha-2,3-sialyltransferase (sialyltransferase 4B): ST3GAL2.
Monosialylgalactosylgloboside <=> V3(NeuAc)2-Gb5Cer. Monosialylgalactosylgloboside + CMP-N-acetylneuraminate <=> V3(NeuAc)2-Gb5Cer + CMP (R13175, EC 2.4.3.8). Catalysed by alpha-N-acetylneuraminate alpha-2,8-sialyltransferase (sialyltransferase 8A): ST8SIA1.
Globoside <=> IV4-alpha-Gal-Gb4Cer. UDP-D-galactose + Globoside <=> UDP + IV4-alpha-Gal-Gb4Cer (R11376, EC 2.4.1.228). Catalysed by lactosylceramide 4-alpha-galactosyltransferase: 104281659, 104281662, 104281733.
IV4-alpha-Gal-Gb4Cer <=> NORint. UDP-N-acetyl-D-galactosamine + IV4-alpha-Gal-Gb4Cer <=> UDP + NORint (R11379, EC 2.4.1.79). Catalysed by galactosylgalactosylglucosylceramide beta-D-acetylgalactosaminyltransferase: B3GALNT1.
NORint <=> NOR2 antigen. UDP-D-galactose + NORint <=> UDP + NOR2 antigen (R11377, EC 2.4.1.228). Catalysed by lactosylceramide 4-alpha-galactosyltransferase: 104281659, 104281662, 104281733.
GM1 <=> GD1a. CMP-N-acetylneuraminate + GM1 <=> CMP + GD1a (R05942, EC 2.4.3.2). Catalysed by beta-galactoside alpha-2,3-sialyltransferase (sialyltransferase 4A): ST3GAL1; beta-galactoside alpha-2,3-sialyltransferase (sialyltransferase 4B): ST3GAL2.
GD1a <=> GT1a. CMP-N-acetylneuraminate + GD1a <=> CMP + GT1a (R05943, EC 2.4.3.-). Catalysed by alpha-N-acetyl-neuraminate alpha-2,8-sialyltransferase (sialyltransferase 8E): 104287304, ST8SIA5.
GM2 <=> GM1. GM1 + H2O <=> GM2 + D-Galactose (R06010, EC 3.2.1.23). Catalysed by beta-galactosidase: GLB1.
GM3 <=> GM2. GM2 + H2O <=> GM3 + N-Acetyl-D-galactosamine (R06004, EC 3.2.1.52). Catalysed by hexosaminidase: HEXB, HEXA.
GD1b <=> GT1b. CMP-N-acetylneuraminate + GD1b <=> CMP + GT1b (R05949, EC 2.4.3.2). Catalysed by beta-galactoside alpha-2,3-sialyltransferase (sialyltransferase 4A): ST3GAL1; beta-galactoside alpha-2,3-sialyltransferase (sialyltransferase 4B): ST3GAL2.
GT1b <=> GQ1b. CMP-N-acetylneuraminate + GT1b <=> CMP + GQ1b (R05950, EC 2.4.99.-). Catalysed by alpha-N-acetyl-neuraminate alpha-2,8-sialyltransferase (sialyltransferase 8E): 104287304, ST8SIA5.
Choline phosphate <=> Choline. Choline phosphate + H2O <=> Choline + Orthophosphate (R06871, EC 3.1.3.75). Catalysed by phosphoethanolamine/phosphocholine phosphatase: PHOSPHO1 (104292780).
Phosphatidylethanolamine <=> Phosphatidate. Phosphatidylethanolamine + H2O <=> Ethanolamine + Phosphatidate (R02051, EC 3.1.4.4). Catalysed by phospholipase D1/2: PLD1; phospholipase D3/4: PLD4, PLD3.
Phosphatidylethanolamine <=> Phosphatidylserine. Phosphatidylethanolamine + L-Serine <=> Phosphatidylserine + Ethanolamine (R07376, EC 2.7.8.29). Catalysed by phosphatidylserine synthase 2: 104292998.
CDP-diacylglycerol <=> Phosphatidylglycerophosphate. CDP-diacylglycerol + sn-Glycerol 3-phosphate <=> CMP + Phosphatidylglycerophosphate (R01801, EC 2.7.8.5). Catalysed by CDP-diacylglycerol---glycerol-3-phosphate 3-phosphatidyltransferase: PGS1 (104283147).
CDP-diacylglycerol + Phosphatidylglycerol <=> Cardiolipin. Phosphatidylglycerol + CDP-diacylglycerol <=> Cardiolipin + CMP (R02030, EC 2.7.8.41). Catalysed by cardiolipin synthase (CMP-forming): CRLS1 (104293032).
D-Glucose 6-phosphate <=> D-Glucose. ATP + D-Glucose <=> ADP + D-Glucose 6-phosphate (R00299, EC 2.7.1.1, 2.7.1.2). Catalysed by hexokinase: HK2, HK3, HK1, HKDC1; glucokinase: GCK.
D-Glucose 6-phosphate <=> D-Glucose. D-Glucose 6-phosphate + H2O <=> D-Glucose + Orthophosphate (R00303, EC 3.1.3.9). Catalysed by glucose-6-phosphatase: G6PC1, G6PC2.
D-Glucose 6-phosphate <=> D-Fructose 6-phosphate (R00771, EC 5.3.1.9). Catalysed by glucose-6-phosphate isomerase: GPI.
D-Glucose 6-phosphate <=> 1D-myo-Inositol 3-phosphate (R07324, EC 5.5.1.4). Catalysed by myo-inositol-1-phosphate synthase: ISYNA1 (104284307).
D-Ornithine <=> 5-Amino-2-oxopentanoic acid. D-Ornithine + H2O + Oxygen <=> 5-Amino-2-oxopentanoic acid + Ammonia + Hydrogen peroxide (R02457, EC 1.4.3.3). Catalysed by D-amino-acid oxidase: DAO.
Lactosylceramide <=> Glucosylceramide. Lactosylceramide + H2O <=> Glucosylceramide + D-Galactose (R03355, EC 3.2.1.23). Catalysed by beta-galactosidase: GLB1.
Asialo-GM1 <=> GM1b. CMP-N-acetylneuraminate + Asialo-GM1 <=> CMP + GM1b (R05957, EC 2.4.3.2). Catalysed by beta-galactoside alpha-2,3-sialyltransferase (sialyltransferase 4A): ST3GAL1; beta-galactoside alpha-2,3-sialyltransferase (sialyltransferase 4B): ST3GAL2.
GM1b <=> GD1c. CMP-N-acetylneuraminate + GM1b <=> CMP + GD1c (R05958). Catalysed by alpha-N-acetyl-neuraminate alpha-2,8-sialyltransferase (sialyltransferase 8E): 104287304, ST8SIA5.
Lactosylceramide <=> Lactosylceramide sulfate. 3'-Phosphoadenylyl sulfate + Lactosylceramide <=> Adenosine 3',5'-bisphosphate + Lactosylceramide sulfate (R12960, EC 2.8.2.11). Catalysed by galactosylceramide sulfotransferase: GAL3ST1.
Lactosylceramide sulfate <=> Gangliotriaosylceramide-II3 sulfate. Gangliotriaosylceramide-II3 sulfate + H2O <=> Lactosylceramide sulfate + N-Acetyl-D-galactosamine (R12963, EC 3.2.1.52). Catalysed by hexosaminidase: HEXB, HEXA.
Lactosylceramide <=> Lactosylceramide sulfate. Lactosylceramide sulfate + H2O <=> Lactosylceramide + Sulfate (R12961, EC 3.1.6.8). Catalysed by arylsulfatase A: ARSA.
Glutathione <=> Cys-Gly. Glutathione + H2O <=> Cys-Gly + L-Glutamate (R00494, EC 3.4.19.13). Catalysed by gamma-glutamyltranspeptidase / glutathione hydrolase: GGT7 (104287619); gamma-glutamyltranspeptidase / glutathione hydrolase / leukotriene-C4 hydrolase: GGT1 (104293686), GGT5 (104293687).
Cys-Gly <=> Glycine + L-Cysteine. Cys-Gly + H2O <=> L-Cysteine + Glycine (R00899, EC 3.4.11.1). Catalysed by cytosol aminopeptidase: LAP3 (104288789).
Glutathione <=> (5-L-Glutamyl)-L-amino acid. Glutathione + L-Amino acid <=> Cys-Gly + (5-L-Glutamyl)-L-amino acid (R01262, EC 2.3.2.2). Catalysed by gamma-glutamyltranspeptidase / glutathione hydrolase: GGT7; gamma-glutamyltranspeptidase / glutathione hydrolase / leukotriene-C4 hydrolase: GGT1, GGT5.
(5-L-Glutamyl)-L-amino acid <=> 5-Oxoproline. (5-L-Glutamyl)-L-amino acid <=> 5-Oxoproline + L-Amino acid (R03749, EC 4.3.2.9). Catalysed by gamma-glutamylcyclotransferase: GGCT.
Glutathione <=> R-S-Glutathione. RX + Glutathione <=> Halide + R-S-Glutathione (R03522, EC 2.5.1.18). Catalysed by glutathione S-transferase: MGST1 (104281624), 104283383, 104283900, 104283901, 104283902, 104283903, MGST2 (104292757), MGST3 (104293334), 104293709, GSTT2 (104293710); prostaglandin-H2 D-isomerase / glutathione transferase: HPGDS (104284634); glutathione S-transferase kappa 1: GSTK1 (104293283); glutathione transferase: LANCL1 (104288721).
R-S-Glutathione <=> R-S-Cysteinylglycine. R-S-Glutathione + H2O <=> R-S-Cysteinylglycine + L-Glutamate (R03916, EC 2.3.2.2). Catalysed by gamma-glutamyltranspeptidase / glutathione hydrolase: GGT7; gamma-glutamyltranspeptidase / glutathione hydrolase / leukotriene-C4 hydrolase: GGT1, GGT5.
R-S-Cysteinylglycine <=> S-Substituted L-cysteine. R-S-Cysteinylglycine + H2O <=> S-Substituted L-cysteine + Glycine (R04951, EC 3.4.11.1). Catalysed by cytosol aminopeptidase: LAP3.
Glutathione disulfide <=> Glutathione. 2 Glutathione + NADP+ <=> Glutathione disulfide + NADPH + H+ (R00115, EC 1.8.1.7). Catalysed by glutathione reductase (NADPH): GSR (104287139).
Glutathione <=> 5-Oxoproline + Cys-Gly. Glutathione <=> Cys-Gly + 5-Oxoproline (R11861, EC 4.3.2.7). Catalysed by glutathione-specific gamma-glutamylcyclotransferase: CHAC2 (104287365), CHAC1 (104295904).
Glutathione disulfide <=> Glutathione. Hydrogen peroxide + 2 Glutathione <=> Glutathione disulfide + 2 H2O (R00274, EC 1.11.1.9). Catalysed by glutathione peroxidase: 104282971, GPX2 (104286009), GPX7 (104286071), GPX3 (104293155), GPX8 (104294579).
Glutathione disulfide <=> Glutathione. Insulin + 2 Glutathione <=> Reduced insulin + Glutathione disulfide (R02824, EC 1.8.4.2). Catalysed by protein-disulfide reductase (glutathione): TXNDC12 (104286251).
Glutathione disulfide <=> Glutathione. Lipid hydroperoxide + 2 Glutathione <=> Lipid + Glutathione disulfide + 2 H2O (R03167, EC 1.11.1.12). Catalysed by phospholipid-hydroperoxide glutathione peroxidase: GPX4 (104287163).
Glutathione disulfide <=> Glutathione. Protein dithiol + Glutathione disulfide <=> Protein disulfide + 2 Glutathione (R03915, EC 1.8.4.2). Catalysed by protein-disulfide reductase (glutathione): TXNDC12.
Glutathione disulfide <=> Glutathione. 2 Glutathione + ROOH <=> Glutathione disulfide + H2O + ROH (R12578, EC 1.11.1.27). Catalysed by peroxiredoxin 6: PRDX6.
Lc4Cer <=> 3'-isoLM1. CMP-N-acetylneuraminate + Lc4Cer <=> CMP + 3'-isoLM1 (R06153, EC 2.4.3.6). Catalysed by beta-galactoside alpha-2,3-sialyltransferase (sialyltransferase 4C): ST3GAL4 (104291561).
3'-isoLM1 <=> Fuc-3'-isoLM1. GDP-L-fucose + 3'-isoLM1 <=> GDP + Fuc-3'-isoLM1 (R06165, EC 2.4.1.65). Catalysed by galactoside 3(4)-fucosyltransferase 3: 104290077.
IV2Fuc-Lc4Cer <=> IV2Fuc,III4Fuc-Lc4Cer. GDP-L-fucose + IV2Fuc-Lc4Cer <=> GDP + IV2Fuc,III4Fuc-Lc4Cer (R06163, EC 2.4.1.65). Catalysed by galactoside 3(4)-fucosyltransferase 3: 104290077.
IV2Fuc-Lc4Cer <=> Type IB glycolipid. UDP-D-galactose + IV2Fuc-Lc4Cer <=> UDP + Type IB glycolipid (R06168, EC 2.4.1.37). Catalysed by histo-blood group ABO system transferase: 104290417.
Type IB glycolipid <=> BLeb glycolipid. GDP-L-fucose + Type IB glycolipid <=> GDP + BLeb glycolipid (R06164, EC 2.4.1.65). Catalysed by galactoside 3(4)-fucosyltransferase 3: 104290077.
Paragloboside <=> nLc5Cer. UDP-N-acetyl-D-glucosamine + Paragloboside <=> UDP + nLc5Cer (R05975, EC 2.4.1.149). Catalysed by N-acetyllactosaminide beta-1,3-N-acetylglucosaminyltransferase: B3GNT2 (104293031); beta-1,3-N-acetylglucosaminyltransferase 3: 104287995; beta-1,3-N-acetylglucosaminyltransferase 4: B3GNT4 (104282269).
nLc5Cer <=> nLc6Cer. UDP-D-galactose + nLc5Cer <=> UDP + nLc6Cer (R06033, EC 2.4.1.-). Catalysed by beta-1,4-galactosyltransferase 1: B4GALT1; beta-1,4-galactosyltransferase 3: B4GALT3; beta-1,4-galactosyltransferase 4: B4GALT4.
nLc6Cer <=> (Gal)3 (Glc)1 (GlcNAc)3 (Cer)1. UDP-N-acetyl-D-glucosamine + nLc6Cer <=> UDP + G00077 (R06189, EC 2.4.1.150). Catalysed by N-acetyllactosaminide beta-1,6-N-acetylglucosaminyltransferase: 104285716, 104286796.
Type II B antigen <=> III3,IV2Fuca,IV3Gala-nLc4-Cer. Type II B antigen + GDP-L-fucose <=> III3,IV2Fuca,IV3Gala-nLc4-Cer + GDP (R13174, EC 2.4.1.65). Catalysed by galactoside 3(4)-fucosyltransferase 3: 104290077.
IV2Fuc-nLc4Cer <=> Type II B antigen. UDP-D-galactose + IV2Fuc-nLc4Cer <=> UDP + Type II B antigen (R06029, EC 2.4.1.37). Catalysed by histo-blood group ABO system transferase: 104290417.
IV2Fuc-nLc4Cer <=> III3,IV2Fuc-nLc4Cer. GDP-L-fucose + IV2Fuc-nLc4Cer <=> GDP + III3,IV2Fuc-nLc4Cer (R06095, EC 2.4.1.152, 2.4.1.65). Catalysed by galactoside 3(4)-fucosyltransferase 3: 104290077; 4-galactosyl-N-acetylglucosaminide 3-alpha-L-fucosyltransferase: FUT9 (104289967).
Paragloboside <=> III3Fuc-nLc4Cer. GDP-L-fucose + Paragloboside <=> GDP + III3Fuc-nLc4Cer (R06025, EC 2.4.1.152, 2.4.1.65). Catalysed by galactoside 3(4)-fucosyltransferase 3: 104290077; 4-galactosyl-N-acetylglucosaminide 3-alpha-L-fucosyltransferase: FUT9.
Paragloboside <=> IV4Gala-nLc4-Cer. UDP-D-galactose + Paragloboside <=> UDP + IV4Gala-nLc4-Cer (R11375, EC 2.4.1.228). Catalysed by lactosylceramide 4-alpha-galactosyltransferase: 104281659, 104281662, 104281733.
Paragloboside <=> PX2. UDP-N-acetyl-D-galactosamine + Paragloboside <=> UDP + PX2 (R11378, EC 2.4.1.79). Catalysed by galactosylgalactosylglucosylceramide beta-D-acetylgalactosaminyltransferase: B3GALNT1.
Dolichyl diphosphate <=> Dolichyl phosphate. Dolichyl diphosphate + H2O <=> Dolichyl phosphate + Orthophosphate (R01004, EC 3.6.1.43). Catalysed by dolichyldiphosphatase: DOLPP1 (104289151).
Peptide <=> L-Proline. Peptide + H2O <=> L-Proline + Peptide (R00135, EC 3.4.11.5). Catalysed by cytosol aminopeptidase: LAP3.
Pyridoxal <=> Pyridoxal phosphate. Pyridoxal phosphate + H2O <=> Pyridoxal + Orthophosphate (R00173, EC 3.1.3.74). Catalysed by pyridoxal phosphate phosphatase PHOSPHO2: PHOSPHO2.
P1,P3-Bis(5'-adenosyl) triphosphate <=> ADP. P1,P3-Bis(5'-adenosyl) triphosphate + H2O <=> ADP + AMP (R00187, EC 3.6.1.29). Catalysed by bis(5'-adenosyl)-triphosphatase: FHIT (104293062); ectonucleotide pyrophosphatase/phosphodiesterase family member 4: ENPP4 (104286887).
4-Hydroxy-2-oxoglutarate <=> Glyoxylate. 4-Hydroxy-2-oxoglutarate <=> Pyruvate + Glyoxylate (R00470, EC 4.1.3.16). Catalysed by 4-hydroxy-2-oxoglutarate aldolase: HOGA1.
L-Asparagine <=> L-Aspartate. L-Asparagine + H2O <=> L-Aspartate + Ammonia (R00485, EC 3.5.1.1). Catalysed by L-asparaginase / beta-aspartyl-peptidase: ASRGL1 (104289830).
L-Asparagine <=> L-Aspartate. ATP + L-Aspartate + L-Glutamine + H2O <=> AMP + Diphosphate + L-Asparagine + L-Glutamate (R00578, EC 6.3.5.4). Catalysed by asparagine synthase (glutamine-hydrolysing): ASNS (104295574).
ITP <=> IDP. ITP + H2O <=> IDP + Orthophosphate (R00719, EC 3.6.1.5). Catalysed by apyrase: ENTPD3, ENTPD1, 104291075, 104291111, 104291112.
IDP <=> IMP. IDP + H2O <=> IMP + Orthophosphate (R00961, EC 3.6.1.5, 3.6.1.6). Catalysed by apyrase: ENTPD3, ENTPD1, 104291075, 104291111, 104291112; ectonucleoside triphosphate diphosphohydrolase 5/6: ENTPD5, ENTPD6; soluble calcium-activated nucleotidase 1: CANT1; ectonucleoside triphosphate diphosphohydrolase 4: ENTPD4.
ITP <=> IMP. ITP + H2O <=> IMP + Diphosphate (R00720, EC 3.6.1.66). Catalysed by XTP/dITP diphosphohydrolase: ITPA.
ITP <=> IDP. ATP + IDP <=> ADP + ITP (R00722, EC 2.7.4.6). Catalysed by nucleoside-diphosphate kinase: 104281722, NME6, NME3, NME7; adenylate/nucleoside-diphosphate kinase: AK9.
Ethanol <=> Acetaldehyde. Ethanol + NADP+ <=> Acetaldehyde + NADPH + H+ (R00746, EC 1.1.1.2). Catalysed by alcohol dehydrogenase (NADP+): AKR1A1.
Ethanol <=> Acetaldehyde. Ethanol + NAD+ <=> Acetaldehyde + NADH + H+ (R00754, EC 1.1.1.1). Catalysed by S-(hydroxymethyl)glutathione dehydrogenase / alcohol dehydrogenase: ADH5; alcohol dehydrogenase 1/7: 104284587, 104288875, 104288876.
D-Sorbitol <=> D-Fructose. D-Sorbitol + NAD+ <=> D-Fructose + NADH + H+ (R00875, EC 1.1.1.14). Catalysed by L-iditol 2-dehydrogenase: SORD.
P1,P4-Bis(5'-uridyl) tetraphosphate <=> UTP. P1,P4-Bis(5'-uridyl) tetraphosphate + H2O <=> UTP + UMP (R00969, EC 3.6.1.17). Catalysed by bis(5'-nucleosidyl)-tetraphosphatase: NUDT2.
Dolichyl phosphate D-mannose <=> GDP-mannose + Dolichyl phosphate. GDP-mannose + Dolichyl phosphate <=> GDP + Dolichyl phosphate D-mannose (R01009, EC 2.4.1.83). Catalysed by dolichol-phosphate mannosyltransferase: DPM1 (104293935); dolichol phosphate-mannose biosynthesis regulatory protein: DPM2.
D-Ribose <=> D-Ribose 5-phosphate. ATP + D-Ribose <=> ADP + D-Ribose 5-phosphate (R01051, EC 2.7.1.15). Catalysed by ribokinase: RBKS (104282565).
ADP-ribose <=> D-Ribose 5-phosphate. ADP-ribose + H2O <=> AMP + D-Ribose 5-phosphate (R01054, EC 3.6.1.13). Catalysed by ADP-ribose diphosphatase / 8-oxo-dGDP phosphatase / ADP-D-ribose pyrophosphorylase: NUDT5 (104284595); ADP-ribose diphosphatase: NUDT9 (104291511).
Histamine <=> L-Histidine. L-Histidine <=> Histamine + CO2 (R01167, EC 4.1.1.22). Catalysed by histidine decarboxylase: HDC (104287458).
P1,P4-Bis(5'-guanosyl) tetraphosphate <=> GTP. P1,P4-Bis(5'-guanosyl) tetraphosphate + H2O <=> GTP + GMP (R01232, EC 3.6.1.17). Catalysed by bis(5'-nucleosidyl)-tetraphosphatase: NUDT2.
2-Oxosuccinamate <=> Oxaloacetate. 2-Oxosuccinamate + H2O <=> Oxaloacetate + Ammonia (R00348, EC 3.5.1.3). Catalysed by omega-amidase: NIT2.
Acyl-[acyl-carrier protein] <=> trans-2,3-Dehydroacyl-[acyl-carrier protein]. Acyl-[acyl-carrier protein] + NADP+ <=> trans-2,3-Dehydroacyl-[acyl-carrier protein] + NADPH + H+ (R01404, EC 1.3.1.-). Catalysed by fatty acid synthase, animal type: FASN; mitochondrial enoyl-[acyl-carrier protein] reductase / trans-2-enoyl-CoA reductase: MECR.
D-Xylose <=> Xylitol. Xylitol + NADP+ <=> D-Xylose + NADPH + H+ (R01431, EC 1.1.1.21). Catalysed by aldehyde reductase: 104281615, 104281616, 104281712, 104281713, 104281714, 104281715.
Cob(I)alamin <=> Cobamide coenzyme. ATP + Cob(I)alamin <=> Triphosphate + Cobamide coenzyme (R01492, EC 2.5.1.17). Catalysed by cob(I)alamin adenosyltransferase: MMAB.
Deoxycytidine <=> dCMP. dCMP + H2O <=> Deoxycytidine + Orthophosphate (R01664, EC 3.1.3.5, 3.1.3.89). Catalysed by 5'-nucleotidase: NT5C, 104282137, NT5C2, NT5C1A, 104286728, NT5M, 104292584; 5'-deoxynucleotidase: HDDC2; 5'-nucleotidase: NT5E.
Deoxycytidine <=> dCMP. ATP + Deoxycytidine <=> ADP + dCMP (R01666, EC 2.7.1.74). Catalysed by deoxycitidine/deoxyadenosine/deoxyguanosine kinase: DCK, 104293144.
Butanoic acid <=> Butanoyl-CoA. ATP + Butanoic acid + CoA <=> AMP + Diphosphate + Butanoyl-CoA (R01176, EC 6.2.1.2). Catalysed by medium-chain acyl-CoA synthetase: 104287823, 104287824, 104287825, 104287826.
Pyridoxal <=> 4-Pyridoxate. Pyridoxal + Oxygen + H2O <=> 4-Pyridoxate + Hydrogen peroxide (R01709, EC 1.2.3.1). Catalysed by aldehyde oxidase: AOX1, 104291038.
D-Sorbitol <=> alpha-D-Glucose. D-Sorbitol + NADP+ <=> alpha-D-Glucose + NADPH + H+ (R01787, EC 1.1.1.21). Catalysed by aldehyde reductase: 104281615, 104281616, 104281712, 104281713, 104281714, 104281715.
Sedoheptulose <=> Sedoheptulose 7-phosphate. ATP + Sedoheptulose <=> ADP + Sedoheptulose 7-phosphate (R01844, EC 2.7.1.14). Catalysed by sedoheptulokinase: SHPK (104284409).
D-Glucosamine <=> D-Glucosamine 6-phosphate. ATP + D-Glucosamine <=> ADP + D-Glucosamine 6-phosphate (R01961, EC 2.7.1.1). Catalysed by hexokinase: HK2, HK3, HK1, HKDC1.
Imidazole-4-acetaldehyde <=> Imidazole-4-acetate. Imidazole-4-acetaldehyde + NAD+ + H2O <=> Imidazole-4-acetate + NADH + H+ (R04065, EC 1.2.1.3). Catalysed by aldehyde dehydrogenase (NAD+): ALDH2, 104284374, 104284405; aldehyde dehydrogenase family 9 member A1: ALDH9A1; aldehyde dehydrogenase family 7 member A1: ALDH7A1.
Histamine <=> N-Methylhistamine. S-Adenosyl-L-methionine + Histamine <=> S-Adenosyl-L-homocysteine + N-Methylhistamine (R02155, EC 2.1.1.8). Catalysed by histamine N-methyltransferase: 104292343.
N-Methylhistamine <=> Methylimidazole acetaldehyde. N-Methylhistamine + H2O + Oxygen <=> Methylimidazole acetaldehyde + Ammonia + Hydrogen peroxide (R04674, EC 1.4.3.4). Catalysed by monoamine oxidase: 104293757, 104293764.
Methylimidazole acetaldehyde <=> Methylimidazoleacetic acid. Methylimidazole acetaldehyde + NAD+ + H2O <=> Methylimidazoleacetic acid + NADH + H+ (R04996, EC 1.2.1.5). Catalysed by aldehyde dehydrogenase (NAD(P)+): 104293649, 104293650.
5alpha-Pregnane-3,20-dione <=> Progesterone. 5alpha-Pregnane-3,20-dione + NADP+ <=> Progesterone + NADPH + H+ (R02208, EC 1.3.1.22). Catalysed by 3-oxo-5-alpha-steroid 4-dehydrogenase 1: SRD5A1; 3-oxo-5-alpha-steroid 4-dehydrogenase 2: SRD5A2; 3-oxo-5-alpha-steroid 4-dehydrogenase 3 / polyprenol reductase: SRD5A3.
Prostaglandin H2 <=> Prostaglandin G2. Prostaglandin H2 + Acceptor + H2O <=> Prostaglandin G2 + Reduced acceptor (R00073, EC 1.14.99.1). Catalysed by prostaglandin-endoperoxide synthase 1: PTGS1 (104292846); prostaglandin-endoperoxide synthase 2: PTGS2 (104285913).
Prostaglandin G2 <=> Arachidonate. Arachidonate + 2 Oxygen <=> Prostaglandin G2 (R01590, EC 1.14.99.1). Catalysed by prostaglandin-endoperoxide synthase 1: PTGS1; prostaglandin-endoperoxide synthase 2: PTGS2.
Arachidonate <=> Phosphatidylcholine. Phosphatidylcholine + H2O <=> 1-Acyl-sn-glycero-3-phosphocholine + Arachidonate (R01317, EC 3.1.1.4). Catalysed by secretory phospholipase A2: 104281866, 104286498, PLA2G12A, PLA2G12B, PLA2G10, PLA2G1B, 104290805, 104290823, PLA2G2E; cytosolic phospholipase A2: PLA2G4A, 104289066, 104289067, 104289068, 104289079, 104289080, 104289081, PLA2G4F, 104295912; calcium-independent phospholipase A2: PLA2G6.
Arachidonate <=> 14,15-EET. Arachidonate + Oxygen + NADPH + H+ <=> 14,15-EET + NADP+ + H2O (R07048, EC 1.14.14.1). Catalysed by cytochrome P450 family 2 subfamily C: 104281946, 104289750; cytochrome P450 family 2 subfamily J: 104285547.
Arachidonate <=> 11,12-EET. Arachidonate + Oxygen + NADPH + H+ <=> 11,12-EET + NADP+ + H2O (R07050, EC 1.14.14.1). Catalysed by cytochrome P450 family 2 subfamily C: 104281946, 104289750; cytochrome P450 family 2 subfamily J: 104285547.
Arachidonate <=> 8,9-EET. Arachidonate + Oxygen + NADPH + H+ <=> 8,9-EET + NADP+ + H2O (R07051, EC 1.14.14.1). Catalysed by cytochrome P450 family 2 subfamily C: 104281946, 104289750; cytochrome P450 family 2 subfamily J: 104285547.
Arachidonate <=> 5,6-EET. Arachidonate + Oxygen + NADPH + H+ <=> 5,6-EET + NADP+ + H2O (R07052, EC 1.14.14.1). Catalysed by cytochrome P450 family 2 subfamily C: 104281946, 104289750; cytochrome P450 family 2 subfamily J: 104285547.
Prostaglandin D2 <=> Prostaglandin H2. Prostaglandin H2 <=> Prostaglandin D2 (R02266, EC 5.3.99.2). Catalysed by prostaglandin-H2 D-isomerase: PTGDS (104291070); prostaglandin-H2 D-isomerase / glutathione transferase: HPGDS.
Thromboxane A2 <=> Prostaglandin H2. Prostaglandin H2 <=> Thromboxane A2 (R02268, EC 5.3.99.5). Catalysed by thromboxane-A synthase: TBXAS1 (104288583).
Nicotinamide-beta-riboside <=> Nicotinamide. Nicotinamide-beta-riboside + Orthophosphate <=> Nicotinamide + alpha-D-Ribose 1-phosphate (R02294, EC 2.4.2.1). Catalysed by purine-nucleoside phosphorylase: PNP.
Nicotinamide-beta-riboside <=> Nicotinamide D-ribonucleotide. Nicotinamide D-ribonucleotide + H2O <=> Nicotinamide-beta-riboside + Orthophosphate (R02323, EC 3.1.3.5). Catalysed by 5'-nucleotidase: NT5C, 104282137, NT5C2, NT5C1A, 104286728, NT5M, 104292584; 5'-nucleotidase: NT5E.
Nicotinamide D-ribonucleotide <=> NAD+. NAD+ + H2O <=> AMP + Nicotinamide D-ribonucleotide (R00103, EC 3.6.1.22, 3.6.1.9). Catalysed by ectonucleotide pyrophosphatase/phosphodiesterase family member 1/3: ENPP1, ENPP3; NAD+ diphosphatase: NUDT13, NUDT12.
Nicotinamide D-ribonucleotide <=> NAD+. ATP + Nicotinamide D-ribonucleotide <=> Diphosphate + NAD+ (R00137, EC 2.7.7.1, 2.7.7.18). Catalysed by nicotinamide mononucleotide adenylyltransferase: NMNAT1, NMNAT3, NMNAT2.
Nicotinamide D-ribonucleotide <=> Nicotinamide. Nicotinamide D-ribonucleotide + Diphosphate <=> Nicotinamide + 5-Phospho-alpha-D-ribose 1-diphosphate (R01271, EC 2.4.2.12). Catalysed by nicotinamide phosphoribosyltransferase: NAMPT (104285147).
Nicotinamide-beta-riboside <=> Nicotinamide D-ribonucleotide. ATP + Nicotinamide-beta-riboside <=> ADP + Nicotinamide D-ribonucleotide (R02324, EC 2.7.1.22). Catalysed by nicotinamide/nicotinate riboside kinase: 104287463, NMRK1, NMRK2.
Bilirubin <=> Bilirubin beta-diglucuronide. 2 UDP-glucuronate + Bilirubin <=> 2 UDP + Bilirubin beta-diglucuronide (R02389, EC 2.4.1.17). Catalysed by glucuronosyltransferase: 104282989, 104287145, 104287152, 104287154, 104287155.
Bilirubin <=> Biliverdin. Bilirubin + NAD+ <=> Biliverdin + NADH + H+ (R02391, EC 1.3.1.24). Catalysed by biliverdin reductase: BLVRA (104290330).
Bilirubin <=> Biliverdin. Bilirubin + NADP+ <=> Biliverdin + NADPH + H+ (R02393, EC 1.3.1.24). Catalysed by biliverdin reductase: BLVRA.
Deoxycytidine <=> Deoxyuridine. Deoxycytidine + H2O <=> Deoxyuridine + Ammonia (R02485, EC 3.5.4.5). Catalysed by cytidine deaminase: CDA.
Deoxyuridine <=> dUMP. ATP + Deoxyuridine <=> ADP + dUMP (R02099, EC 2.7.1.21). Catalysed by thymidine kinase: TK1, TK2.
Deoxyuridine <=> dUMP. dUMP + H2O <=> Deoxyuridine + Orthophosphate (R02102, EC 3.1.3.5, 3.1.3.89). Catalysed by 5'-nucleotidase: NT5C, 104282137, NT5C2, NT5C1A, 104286728, NT5M, 104292584; 5'-deoxynucleotidase: HDDC2; 5'-nucleotidase: NT5E.
Deoxyuridine <=> Uracil. Deoxyuridine + Orthophosphate <=> Uracil + 2-Deoxy-D-ribose 1-phosphate (R02484, EC 2.4.2.3, 2.4.2.1). Catalysed by uridine phosphorylase: UPP1, UPP2; purine-nucleoside phosphorylase: PNP.
(R)-Lactaldehyde <=> Methylglyoxal. (R)-Lactaldehyde + NAD+ <=> Methylglyoxal + NADH + H+ (R02527, EC 1.1.1.79). Catalysed by glyoxylate/hydroxypyruvate reductase: GRHPR.
(R)-S-Lactoylglutathione <=> Methylglyoxal. (R)-S-Lactoylglutathione <=> Glutathione + Methylglyoxal (R02530, EC 4.4.1.5). Catalysed by lactoylglutathione lyase: GLO1 (104282334).
Prostaglandin F2alpha <=> Prostaglandin E2. Prostaglandin F2alpha + NADP+ <=> Prostaglandin E2 + NADPH + H+ (R02581, EC 1.1.1.184, 1.1.1.189). Catalysed by carbonyl reductase 1: 104292004.
Prostaglandin E2 <=> Prostaglandin H2. Prostaglandin H2 <=> Prostaglandin E2 (R02265, EC 5.3.99.3). Catalysed by microsomal prostaglandin-E synthase 2: PTGES2 (104289125); microsomal prostaglandin-E synthase 1: PTGES (104289107); cytosolic prostaglandin-E synthase: PTGES3 (104284475).
N-Trimethyl-2-aminoethylphosphonate <=> CMP-N-trimethyl-2-aminoethylphosphonate. CTP + N-Trimethyl-2-aminoethylphosphonate <=> Diphosphate + CMP-N-trimethyl-2-aminoethylphosphonate (R02590, EC 2.7.7.15). Catalysed by choline-phosphate cytidylyltransferase: PCYT1A, PCYT1B.

This pathway is Metabolic pathways - Charadrius vociferus (killdeer).
KEGG pathway cvf01100
